Cardiolipin Biosynthesis CL(20:3(11Z,14Z,17Z)/18:4(6Z,9Z,12Z,15Z)/22:6(4Z,7Z,10Z,13Z,16Z,19Z)/22:6(4Z,7Z,10Z,13Z,16Z,19Z)) (SMP0707356)

Organism: Rattus norvegicus
Category: Metabolite Pathway / Metabolic

Summary:
Cardiolipin (CL) is an important component of the inner mitochondrial membrane where it constitutes about 20% of the total lipid composition. It is essential for the optimal function of numerous enzymes that are involved in mitochondrial energy metabolism (Wikipedia). Cardiolipin biosynthesis occurs mainly in the mitochondria, but there also exists an alternative synthesis route for CDP-diacylglycerol that takes place in the endoplasmic reticulum. This second route may supplement this pathway. All membrane-localized enzymes are coloured dark green in the image. First, dihydroxyacetone phosphate (or glycerone phosphate) from glycolysis is used by the cytosolic enzyme glycerol-3-phosphate dehydrogenase [NAD(+)] to synthesize sn-glycerol 3-phosphate. Second, the mitochondrial outer membrane enzyme glycerol-3-phosphate acyltransferase esterifies an acyl-group to the sn-1 position of sn-glycerol 3-phosphate to form 1-acyl-sn-glycerol 3-phosphate (lysophosphatidic acid or LPA). Third, the enzyme 1-acyl-sn-glycerol-3-phosphate acyltransferase converts LPA into phosphatidic acid (PA or 1,2-diacyl-sn-glycerol 3-phosphate) by esterifying an acyl-group to the sn-2 position of the glycerol backbone. PA is then transferred to the inner mitochondrial membrane to continue cardiolipin synthesis. Fourth, magnesium-dependent phosphatidate cytidylyltransferase catalyzes the conversion of PA into CDP-diacylglycerol. Fifth, CDP-diacylglycerol--glycerol-3-phosphate 3-phosphatidyltransferase synthesizes phosphatidylglycerophosphate (PGP). Sixth, phosphatidylglycerophosphatase and protein-tyrosine phosphatase dephosphorylates PGP to form phosphatidylglycerol (PG). Last, cardiolipin synthase catalyzes the synthesis of cardiolipin by transferring a phosphatidyl group from a second CDP-diacylglycerol to PG. It requires a divalent metal cation cofactor.

References:
PMID 15057822, PMID 22673903, PMID 15489334, PMID 15632090